D-Amino acid metabolism - Synechocystis sp. PCC 6803 GT-S
KEGG pathway syy00470
Organism: Synechocystis sp. PCC 6803 GT-S (Prokaryotes > Bacteria > Cyanobacteriota > Synechocystis)
The steps and any description are KEGG's general ones. This genome's genes are matched to them by orthology.
Class: Metabolism > Metabolism of other amino acids

## Reactions
* L-Alanine <=> D-Alanine (R00401, EC 5.1.1.1). Catalysed by alanine racemase: alr (SYNGTS_2548).
* D-Alanine => D-Alanyl-D-alanine. ATP + 2 D-Alanine <=> ADP + Orthophosphate + D-Alanyl-D-alanine (R01150, EC 6.3.2.4). Catalysed by D-alanine-D-alanine ligase: ddlA (SYNGTS_1101).
* D-Glutamine => D-Glutamate. D-Glutamine + H2O <=> D-Glutamate + Ammonia (R01579, EC 3.5.1.2). Catalysed by glutaminase: slr2079 (SYNGTS_1391); phosphoribosylformylglycinamidine synthase subunit PurQ / glutaminase: purL (SYNGTS_2637).
* D-Glutamate => UDP-N-acetylmuramoyl-L-alanyl-D-glutamate. ATP + UDP-N-acetylmuramoyl-L-alanine + D-Glutamate <=> ADP + Orthophosphate + UDP-N-acetylmuramoyl-L-alanyl-D-glutamate (R02783, EC 6.3.2.9). Catalysed by UDP-N-acetylmuramoylalanine--D-glutamate ligase: murD (SYNGTS_1137).
* L-Glutamate <=> D-Glutamate (R00260, EC 5.1.1.3). Catalysed by glutamate racemase: murI (SYNGTS_1209).
* LL-2,6-Diaminoheptanedioate <=> meso-2,6-Diaminoheptanedioate (R02735, EC 5.1.1.7). Catalysed by diaminopimelate epimerase: dapF (SYNGTS_3079).
* meso-2,6-Diaminoheptanedioate => L-Lysine. meso-2,6-Diaminoheptanedioate <=> L-Lysine + CO2 (R00451, EC 4.1.1.20). Catalysed by diaminopimelate decarboxylase: lysA (SYNGTS_2868).

## Compounds on the reference map, across all species
Pyruvate; L-Glutamate; 2-Oxoglutarate; Oxaloacetate; Glycine; L-Alanine; L-Lysine; L-Aspartate; L-Arginine; L-Glutamine; L-Serine; L-Methionine; L-Ornithine; L-Phenylalanine; Acetaldehyde; L-Cysteine; D-Alanine; Putrescine; L-Histidine; L-Proline; Phenylpyruvate; L-Threonine; D-Glutamate; D-Aspartate; 5-Aminopentanoate; 2,5-Dioxopentanoate; D-Ornithine; N-Acetyl-L-glutamate; LL-2,6-Diaminoheptanedioate; meso-2,6-Diaminoheptanedioate; UDP-N-acetylmuramoyl-L-alanyl-D-glutamate; D-Lysine; D-Serine; D-Proline; D-Arginine; D-Cysteine; D-Glutamine; D-Threonine; D-Methionine; D-Alanyl-D-alanine; 5-Amino-2-oxopentanoic acid; Hydroxyproline; 4-Methylthio-2-oxobutanoic acid; Bacitracin; Cadaverine; D-Lombricine; 5-Oxo-D-proline; D-Phenylalanine; N-Phospho-D-lombricine; 6-Amino-2-oxohexanoate; 2-Amino-4-oxopentanoic acid; cis-4-Hydroxy-D-proline; 1-Pyrroline-2-carboxylate; 5-Guanidino-2-oxopentanoate; 5-D-Glutamyl-D-glutamyl-peptide; (2R,4S)-2,4-Diaminopentanoate; O-D-Alanyl-poly(ribitol phosphate); 1-Pyrroline-4-hydroxy-2-carboxylate; D-Alanyl-alanyl-poly(glycerolphosphate); (2R,5S)-2,5-Diaminohexanoate; N-Acetyl-D-phenylalanine; 2-Amino-5-oxohexanoate; Linatine; 2-Oxo-4-hydroxy-5-aminovalerate; Pyrrole-2-carboxylate; D-Histidine; Staphylopine; (2S)-2-Amino-4-{[(1R)-1-carboxy-2-(1H-imidazol-4-yl)ethyl]amino}butanoate; N-Acetyl-D-glutamate

## Related pathways
* Glycolysis / Gluconeogenesis; Citrate cycle (TCA cycle); Alanine, aspartate and glutamate metabolism; Glycine, serine and threonine metabolism; Cysteine and methionine metabolism; Lysine biosynthesis; Lysine degradation; Arginine and proline metabolism; Histidine metabolism; Phenylalanine metabolism; Peptidoglycan biosynthesis; Pyruvate metabolism
